127 (SBRG/bigg_models): Lipopolysaccharide Biosynthesis / Recycling
Organism: an organism or community that the file does not name
56 reactions and 43 genes.

- ATP [cytosol] + H2O [cytosol] + core oligosaccharide lipid A [cytosol] => Phosphate [cytosol] + ADP [cytosol] + core oligosaccharide lipid A [periplasm] + H+ [cytosol]. Core oligosaccharide lipid A transport via ABC system (periplasm), encoded by ECD_00918.
- core oligosaccharide lipid A + Undecaprenyl diphosphate => core oligosaccharide lipid A diphosphate + Undecaprenyl phosphate in the periplasm. Lipid A core kinase (periplasm), encoded by ECD_02104.
- ATP [cytosol] + core oligosaccharide lipid A diphosphate [periplasm] + H2O [cytosol] => ADP [cytosol] + Phosphate [cytosol] + core oligosaccharide lipid A diphosphate [extracellular] + H+ [cytosol]. Core oligosaccharide lipid A diphosphate transport via ABC system (periplasm to extracellular), encoded by ECD_03065 and ECD_03066 and ECD_03064 and ECD_04127 and ECD_04128.
- Undecaprenyl phosphate [periplasm] => Undecaprenyl phosphate [cytosol]. Undecaprenyl phosphate transport (cytoplasm to periplasm), no gene assigned.
- uridine 5''-diphospho-{beta}-4-deoxy-4-formamido-L-arabinose + Undecaprenyl phosphate => UDP + undecaprenyl phosphate-4-amino-4-formyl-L-arabinose in the cytosol. Undecaprenyl phosphate-L-Ara4FN transferase, encoded by ECD_02180.
- H2O + undecaprenyl phosphate-4-amino-4-formyl-L-arabinose => Formate + undecaprenyl phosphate-4-amino-4-deoxy-L-arabinose in the cytosol. Undecaprenyl phosphate-L-Ara4FN formylase, encoded by ECD_02182.
- undecaprenyl phosphate-4-amino-4-deoxy-L-arabinose [cytosol] => undecaprenyl phosphate-4-amino-4-deoxy-L-arabinose [periplasm]. Transport (cytoplasm to periplasm), encoded by ECD_02184 and ECD_02185.
- core oligosaccharide lipid A + undecaprenyl phosphate-4-amino-4-deoxy-L-arabinose => 4-Amino-4-deoxy-L-arabinose modified core oligosaccharide lipid A + Undecaprenyl phosphate in the periplasm. LA4NTpp, encoded by ECD_02183.
- ATP [cytosol] + H2O [cytosol] + 4-Amino-4-deoxy-L-arabinose modified core oligosaccharide lipid A [periplasm] => ADP [cytosol] + Phosphate [cytosol] + H+ [cytosol] + 4-Amino-4-deoxy-L-arabinose modified core oligosaccharide lipid A [extracellular]. Arabinose modified core oligosaccharide lipid A transport via ABC system (periplasm to extracellular), encoded by ECD_03065 and ECD_03066 and ECD_03064 and ECD_04127 and ECD_04128.
- ATP [cytosol] + H2O [cytosol] + core oligosaccharide lipid A [periplasm] => ADP [cytosol] + core oligosaccharide lipid A [extracellular] + Phosphate [cytosol] + H+ [cytosol]. Core oligosaccharide lipid A transport via ABC system (periplasm to extracellular), encoded by ECD_03065 and ECD_03066 and ECD_03064 and ECD_04127 and ECD_04128.
- Hexadecanoate (n-C16:0) + core oligosaccharide lipid A + H+ => hepta-acylated core oligosaccharide lipid A (E. coli) + H2O in the extracellular. Core oligosaccharide lipid A:hexadecanoate transferase (n-C16:0) (extracellular membrane), encoded by ECD_00592.
- H2O [cytosol] + (enterobacterial common antigen)x4 core oligosaccharide lipid A [periplasm] + ATP [cytosol] => (enterobacterial common antigen)x4 core oligosaccharide lipid A [extracellular] + H+ [cytosol] + ADP [cytosol] + Phosphate [cytosol]. Enterobacterial common antigen (x4) core oligosaccharide lipid A transport via ABC system (periplasm to extracellular), encoded by ECD_03065 and ECD_03066 and ECD_03064 and ECD_04127 and ECD_04128.
- Undecaprenyl-diphospho N-acetylglucosamine-N-acetylmannosaminuronate-N-acetamido-4,6-dideoxy-D-galactose [cytosol] => Undecaprenyl-diphospho N-acetylglucosamine-N-acetylmannosaminuronate-N-acetamido-4,6-dideoxy-D-galactose [periplasm]. Enterobacterial common antigen transferase (flippase, cytoplasm to periplasm), encoded by ECD_03670.
- 2 Undecaprenyl-diphospho N-acetylglucosamine-N-acetylmannosaminuronate-N-acetamido-4,6-dideoxy-D-galactose => Undecaprenyl diphosphate + H+ + (enterobacterial common antigen)x2 undecaprenyl-diphosphate in the periplasm. Enterobacterial common antigen polymerase (periplasm), encoded by ECD_03672 and ECD_03663.
- (enterobacterial common antigen)x2 undecaprenyl-diphosphate + Undecaprenyl-diphospho N-acetylglucosamine-N-acetylmannosaminuronate-N-acetamido-4,6-dideoxy-D-galactose => (enterobacterial common antigen)x3 undecaprenyl-diphosphate + Undecaprenyl diphosphate + H+ in the periplasm. Enterobacterial common antigen polymerase (periplasm), encoded by ECD_03672 and ECD_03663.
- Undecaprenyl-diphospho N-acetylglucosamine-N-acetylmannosaminuronate-N-acetamido-4,6-dideoxy-D-galactose + (enterobacterial common antigen)x3 undecaprenyl-diphosphate => (enterobacterial common antigen)x4 undecaprenyl-diphosphate + Undecaprenyl diphosphate + H+ in the periplasm. Enterobacterial common antigen polymerase (periplasm), encoded by ECD_03672 and ECD_03663.
- inner core oligosaccharide lipid A (E coli) + UDPglucose => glucosyl-inner core oligosaccharide lipid A + UDP + H+ in the cytosol. Glucosyltransferase I (LPS core synthesis), encoded by ECD_03488.
- ATP [cytosol] + KDO(2)-lipid IV(A) [periplasm] + H2O [cytosol] => H+ [cytosol] + Phosphate [cytosol] + ADP [cytosol] + KDO(2)-lipid IV(A) [extracellular]. KDO(2)-lipid IV A transport via ABC system (periplasm to extracellular), encoded by ECD_03065 and ECD_03066 and ECD_03064 and ECD_04127 and ECD_04128.
- H2O + Phosphoenolpyruvate + D-Arabinose 5-phosphate => 3-Deoxy-D-manno-octulosonate 8-phosphate + Phosphate in the cytosol. 3-deoxy -D-manno-octulosonic -acid 8-phosphate synthase (EC 2.5.1.55), encoded by ECD_01190.
- H2O + 3-Deoxy-D-manno-octulosonate 8-phosphate => Phosphate + 3-Deoxy-D-manno-2-octulosonate in the cytosol. 3-deoxy-manno-octulosonate-8-phosphatase (EC 3.1.3.45), encoded by ECD_03063.
- CTP + 3-Deoxy-D-manno-2-octulosonate => Diphosphate + CMP-3-deoxy-D-manno-octulosonate in the cytosol. 3-deoxy-manno-octulosonate cytidylyltransferase (EC 2.7.7.38), encoded by ECD_00922.
- CMP-3-deoxy-D-manno-octulosonate + 2,3,2'3'-Tetrakis(beta-hydroxymyristoyl)-D-glucosaminyl-1,6-beta-D-glucosamine 1,4'-bisphosphate => CMP + H+ + KDO-lipid IV(A) in the cytosol. 3-deoxy-D-manno-octulosonic acid transferase (EC 2.4.99.12), encoded by ECD_03490.
- KDO-lipid IV(A) + CMP-3-deoxy-D-manno-octulosonate => H+ + CMP + KDO(2)-lipid IV(A) in the cytosol. 3-deoxy-D-manno-octulosonic acid transferase (EC 2.4.99.13), encoded by ECD_03490.
- Dodecanoyl-ACP (n-C12:0ACP) + KDO(2)-lipid IV(A) => acyl carrier protein + KDO(2)-lipid IV(A) with laurate in the cytosol. Endotoxin Synthesis (lauroyl transferase) (EC 2.3.1.241), encoded by ECD_01050.
- UDP-N-acetyl-D-glucosamine + (R)-3-Hydroxytetradecanoyl-[acyl-carrier protein] <=> acyl carrier protein + UDP-3-O-(3-hydroxytetradecanoyl)-N-acetylglucosamine in the cytosol. UDP-N-acetylglucosamine acyltransferase (EC 2.3.1.129), encoded by ECD_01090 and ECD_00179.
- UDP-3-O-(3-hydroxytetradecanoyl)-N-acetylglucosamine + H2O => UDP-3-O-(3-hydroxytetradecanoyl)-D-glucosamine + Acetate in the cytosol. UDP-3-O-acetylglucosamine deacetylase (EC 3.5.1.108), encoded by ECD_00097.
- (R)-3-Hydroxytetradecanoyl-[acyl-carrier protein] + UDP-3-O-(3-hydroxytetradecanoyl)-D-glucosamine => acyl carrier protein + UDP-2,3-bis(3-hydroxytetradecanoyl)glucosamine + H+ in the cytosol. UDP-3-O-(3-hydroxymyristoyl)glucosamine acyltransferase (EC 2.3.1.191), encoded by ECD_00177.
- UDP-2,3-bis(3-hydroxytetradecanoyl)glucosamine + 2,3-Bis(3-hydroxytetradecanoyl)-beta-D-glucosaminyl 1-phosphate => H+ + Lipid A Disaccharide + UDP in the cytosol. Lipid A disaccaride synthase (EC 2.4.1.182), encoded by ECD_00180.
- ATP + Lipid A Disaccharide => 2,3,2'3'-Tetrakis(beta-hydroxymyristoyl)-D-glucosaminyl-1,6-beta-D-glucosamine 1,4'-bisphosphate + ADP + H+ in the cytosol. Tetraacyldisaccharide 4'kinase (EC 2.7.1.130), encoded by ECD_00919.
- H2O + UDP-2,3-bis(3-hydroxytetradecanoyl)glucosamine => 2,3-Bis(3-hydroxytetradecanoyl)-beta-D-glucosaminyl 1-phosphate + UMP + 2 H+ in the cytosol. UDP-sugar hydrolase (EC 3.6.1.54), encoded by ECD_00474.
- Myristoyl-ACP (n-C14:0ACP) + KDO(2)-lipid IV(A) with laurate => acyl carrier protein + KDO(2)-lipid (A) in the cytosol. Endotoxin Synthesis (myristoyl transferase) (EC 2.3.1.243), encoded by ECD_01826.
- ADP-L-glycero-D-manno-heptose + KDO(2)-lipid (A) => H+ + heptosyl-kdo2-lipidA + ADP in the cytosol. Heptosyltransferase I (LPS core synthesis) (EC 2.4), encoded by ECD_03478.
- heptosyl-kdo2-lipidA + ADP-L-glycero-D-manno-heptose => H+ + ADP + heptosyl-heptosyl-kdo2-lipidA in the cytosol. Heptosyltransferase II (LPS core synthesis) (EC 2), encoded by ECD_03477.
- heptosyl-heptosyl-kdo2-lipidA + ATP => phospho-heptosyl-heptosyl-kdo2-lipidA + ADP + H+ in the cytosol. LPS heptose kinase I (LPS core synthesis), encoded by ECD_03487.
- ADP-L-glycero-D-manno-heptose + phospho-heptosyl-heptosyl-kdo2-lipidA => H+ + heptosyl-phospho-heptosyl-heptosyl-kdo2-lipidA + ADP in the cytosol. Heptosyltransferase III (LPS core synthesis), encoded by ECD_03489.
- H2O [cytosol] + KDO(2)-lipid (A) [cytosol] + ATP [cytosol] => ADP [cytosol] + H+ [cytosol] + Phosphate [cytosol] + KDO(2)-lipid (A) [periplasm]. Lipid A transport via ABC system (periplasm), encoded by ECD_00918.
- H2O [cytosol] + KDO(2)-lipid (A) [periplasm] + ATP [cytosol] => KDO(2)-lipid (A) [extracellular] + ADP [cytosol] + H+ [cytosol] + Phosphate [cytosol]. Lipid A transport via ABC system (periplasm to extracellular), encoded by ECD_03065 and ECD_03066 and ECD_03064 and ECD_04127 and ECD_04128.
- KDO(2)-lipid (A) + Hexadecanoate (n-C16:0) + H+ => hepta-acylated KDO(2)-lipid (A) + H2O in the extracellular. Lipid A:hexadecanoate transferase (n-C16:0) (extracellular membrane), encoded by ECD_00592.
- phosphatidylethanolamine (dihexadec-9enoyl, n-C16:1) + KDO(2)-lipid (A) => 1,2-Diacyl-sn-glycerol (dihexadec-9-enoyl, n-C16:1) + phosphoethanolamine KDO(2)-lipid (A) in the periplasm. Phosphoethanolamine transferase (c-C16:1), encoded by ECD_03396.
- phosphoethanolamine KDO(2)-lipid (A) [periplasm] + H2O [cytosol] + ATP [cytosol] => H+ [cytosol] + Phosphate [cytosol] + phosphoethanolamine KDO(2)-lipid (A) [extracellular] + ADP [cytosol]. Phosphoethanolamine lipid A transport via ABC system (periplasm to extracellular), encoded by ECD_03065 and ECD_03066 and ECD_03064 and ECD_04127 and ECD_04128.
- phosphatidylethanolamine (dioctadec-11-enoyl, n-C18:1) + KDO(2)-lipid (A) => phosphoethanolamine KDO(2)-lipid (A) + 1,2-Diacyl-sn-glycerol (dioctadec-11-enoyl, n-C18:1) in the periplasm. Phosphoethanolamine transferase (c-C16:1), encoded by ECD_03396.
- cis-hexadec-9-enoyl-[acyl-carrier protein] (n-C16:1) + KDO(2)-lipid IV(A) => acyl carrier protein + KDO(2)-lipid IV(A) with palmitoleoyl in the cytosol. Endotoxin Synthesis (palmitoleoyl ACP), encoded by ECD_02288.
- Myristoyl-ACP (n-C14:0ACP) + KDO(2)-lipid IV(A) with palmitoleoyl => cold adapted KDO(2)-lipid (A) + acyl carrier protein in the cytosol. Endotoxin Synthesis (myristoyl transferase), encoded by ECD_01826.
- ATP [cytosol] + cold adapted KDO(2)-lipid (A) [cytosol] + H2O [cytosol] => cold adapted KDO(2)-lipid (A) [periplasm] + Phosphate [cytosol] + ADP [cytosol] + H+ [cytosol]. Lipid (cold) A transport via ABC system (periplasm), encoded by ECD_00918.
- ATP [cytosol] + cold adapted KDO(2)-lipid (A) [periplasm] + H2O [cytosol] => cold adapted KDO(2)-lipid (A) [extracellular] + Phosphate [cytosol] + ADP [cytosol] + H+ [cytosol]. Cold lipid A transport via ABC system (periplasm to extracellular), encoded by ECD_03065 and ECD_03066 and ECD_03064 and ECD_04127 and ECD_04128.
- H2O [cytosol] + (O16 antigen)x4 core oligosaccharide lipid A [periplasm] + ATP [cytosol] => H+ [cytosol] + (O16 antigen)x4 core oligosaccharide lipid A [extracellular] + Phosphate [cytosol] + ADP [cytosol]. O16 antigen (x4) core oligosaccharide lipid A transport via ABC system (periplasm to extracellular), encoded by ECD_03065 and ECD_03066 and ECD_03064 and ECD_04127 and ECD_04128.
- rhamanosyl-N-acetylglucosamyl-undecaprenyl diphosphate + Acetyl-CoA => CoA + O-acetyl-rhamanosyl-N-acetylglucosamyl-undecaprenyl diphosphate in the cytosol. Rhamanosyl-N-acetylglucosamyl-undecaprenyl diphosphate O-acetyltransferase (LPS O16 antigen biosynthesis), encoded by wbbJ.
- galactofuranosyl-glucosyl-O-acetyl-rhamanosyl-N-acetylglucosamyl-undecaprenyl diphosphate + UDPglucose => H+ + UDP + O16 antigen undecaprenyl diphosphate in the cytosol. Glucosyltransferase II (LPS O16 antigen biosynthesis), no gene assigned.
- Sedoheptulose 7-phosphate => D-Glycero-D-manno-heptose 7-phosphate in the cytosol. Sedoheptulose 7-phosphate isomerase (EC 5.3.1.28), encoded by ECD_00217.
- D-Glycero-D-manno-heptose 7-phosphate + ATP => D-Glycero-D-manno-heptose 1,7-bisphosphate + ADP + H+ in the cytosol. D-glycero-D-manno-heptose 7-phosphate kinase, encoded by ECD_02922.
- D-Glycero-D-manno-heptose 1,7-bisphosphate + H2O => D-Glycero-D-manno-heptose 1-phosphate + Phosphate in the cytosol. D-glycero-D-manno-heptose 1,7-bisphosphate phosphatase, encoded by ECD_00199.
- ATP + D-Glycero-D-manno-heptose 1-phosphate + H+ => ADP-D-glycero-D-manno-heptose + Diphosphate in the cytosol. D-glycero-D-manno-hepose 1-phosphate adenyltransferase (EC 2.7.7.70), encoded by ECD_02922.
- ADP-D-glycero-D-manno-heptose => ADP-L-glycero-D-manno-heptose in the cytosol. ADP-D-glycero-D-manno-heptose epimerase (EC 5.1.3.20), encoded by ECD_03476.
- UDP-D-glucuronate + NAD+ => CO2 + NADH + UDP-4-keto-pyranose in the cytosol. UDP-glucuronate C-4'' decarboxylase (EC 1.1.1.305), encoded by ECD_02181.
- L-Glutamate + UDP-4-keto-pyranose <=> uridine 5''-diphospho-{beta}-4-deoxy-4-amino-L-arabinose + 2-Oxoglutarate in the cytosol. UDP-4''-ketopentose:UDP-4-amino-4-deoxy-L-arabinose aminotransferase (EC 2.6.1.87), encoded by ECD_02179.
- uridine 5''-diphospho-{beta}-4-deoxy-4-amino-L-arabinose + 10-Formyltetrahydrofolate => H+ + 5,6,7,8-Tetrahydrofolate + uridine 5''-diphospho-{beta}-4-deoxy-4-formamido-L-arabinose in the cytosol. UDP-L-Ara4N formyltransferase (EC 2.1.2.13), encoded by ECD_02181.